toxoflavin biosynthesis in an organism or community that the file does not name
Subsystem of GCA_040096145.1 (dienerlab/2026_strain_course), a genome-scale metabolic model of an organism or community that the file does not name. It holds 5 reactions and 5 genes.

1. GTP 7,8-8,9-dihydrolase (diphosphate-forming) (rxn00300_c0), EC 3.5.4.25
   3 H2O + GTP → PPi + 3 H+ + Formate + 2,5-Diamino-6-(5'-phosphoribosylamino)-4-pyrimidineone  (cytosol)
   Genes: JBBMFH010000017_1_108

2. 2,5-Diamino-6-hydroxy-4-(5-phosphoribosylamino)-pyrimidine 2-aminohydrolase (rxn02475_c0), EC 3.5.4.26
   H2O + H+ + 2,5-Diamino-6-(5'-phosphoribosylamino)-4-pyrimidineone → NH3 + 5-Amino-6--5-phosphoribosylaminouracil  (cytosol)
   Genes: JBBMFH010000006_1_14

3. 5-amino-6-(5-phosphoribitylamino)uracil:NADP+ 1'-oxidoreductase (rxn02474_c0), EC 1.1.1.193
   NADP + 5-Amino-6--5-phosphoribitylaminouracil ⇌ H+ + NADPH + 5-Amino-6--5-phosphoribosylaminouracil  (cytosol)
   Genes: JBBMFH010000006_1_14

4. 2,5-diamino-6-ribitylamino-4(3H)-pyrimidinone 5'-phosphate deaminase (rxn10506_c0), EC 3.5.4.26
   H2O + H+ + 2,5-diamino-6-ribitylamino-4(3H)-pyrimidinone 5'-phosphate → NH3 + 5-Amino-6--5-phosphoribitylaminouracil  (cytosol)
   Genes: JBBMFH010000006_1_14

5. pyrimidine phosphatase (rxn05039_c0), EC 3.1.3.104
   H2O + 5-Amino-6--5-phosphoribitylaminouracil → Phosphate + 4--1-D-Ribitylamino-5-aminouracil  (cytosol)
   Genes: JBBMFH010000009_1_79 or JBBMFH010000009_1_99 or JBBMFH010000018_1_50

Genes: JBBMFH010000017_1_108, JBBMFH010000006_1_14, JBBMFH010000009_1_79, JBBMFH010000009_1_99, JBBMFH010000018_1_50